Lactobacillus reuteri MM2-3 (opencobra/cobratoolbox): Lysine metabolism
Organism: Limosilactobacillus reuteri MM2-3
8 reactions and 8 genes.

1. Acetyl-L,L-diaminopimelate aminotransferase (ACEDIPIT)
   2-Oxoglutarate + N6-Acetyl-LL-2,6-diaminoheptanedioate <=> N Acetyl L 2 amino 6 oxopimelate + L-glutamate(1-)  (cytosol)
   Genes: 585517.3.peg.1261 or 585517.3.peg.1384 or 585517.3.peg.1770

2. 6-Amino-2-oxohexanoate cyclation (AOXHEXCYCL)
   6-amino-2-oxohexanoic acid <=> 1-piperideine-2-carboxylate + Water  (cytosol)

3. N-acetyl-L,L-diaminopimelate deacetylase irreversible (DAPDAi)
   Water + N6-Acetyl-LL-2,6-diaminoheptanedioate => LL-2,6-Diaminoheptanedioate + acetate  (cytosol)
   Genes: 585517.3.peg.1258

4. diaminopimelate epimerase (DAPE), EC 5.1.1.7
   LL-2,6-Diaminoheptanedioate <=> meso-2,6-Diaminoheptanedioate  (cytosol)
   Genes: 585517.3.peg.1254

5. diaminopimelate decarboxylase (DAPDC), EC 4.1.1.20
   meso-2,6-Diaminoheptanedioate + proton => carbon dioxide + L-lysinium(1+)  (cytosol)
   Genes: 585517.3.peg.1256

6. dihydrodipicolinate synthase (DHDPS)
   L-Aspartate 4-semialdehyde + pyruvate => 2,3-Dihydrodipicolinate + 2 Water + proton  (cytosol)
   Genes: 585517.3.peg.1259

7. dihydrodipicolinate reductase (NADPH) (DHDPRy), EC 1.3.1.26
   2,3-Dihydrodipicolinate + proton + Nicotinamide adenine dinucleotide phosphate - reduced => Nicotinamide adenine dinucleotide phosphate + 2,3,4,5-Tetrahydrodipicolinate  (cytosol)
   Genes: 585517.3.peg.1260

8. L-2-Amino-6-oxopimelate conversion to 2,3,4,5-Tetrahydrodipicolinate (spontaneous) (L2A6ODs)
   L-2-Amino-6-oxopimelate => Water + proton + 2,3,4,5-Tetrahydrodipicolinate  (cytosol)

Genes: 585517.3.peg.1261, 585517.3.peg.1384, 585517.3.peg.1770, 585517.3.peg.1258, 585517.3.peg.1256, 585517.3.peg.1254, 585517.3.peg.1260, 585517.3.peg.1259